Amino sugar and nucleotide sugar metabolism - Campylobacter lari CCUG 22395
KEGG pathway clq00520
Organism: Campylobacter lari CCUG 22395 (Prokaryotes > Bacteria > Campylobacterota > Campylobacter)
Derived from the reference map by orthology, which does not show that the pathway is active here.
Class: Metabolism > Glycan biosynthesis and metabolism

UDP-MurNAc biosynthesis, Fru-6P => UDP-MurNAc (module M00995, complete in this genome):
(1) D-Fructose 6-phosphate => D-Glucosamine 6-phosphate. L-Glutamine + D-Fructose 6-phosphate <=> L-Glutamate + D-Glucosamine 6-phosphate (R00768, EC 2.6.1.16). Catalysed by glutamine---fructose-6-phosphate transaminase (isomerizing): glmS (UPTC4110_0421).
(2) D-Glucosamine 6-phosphate <=> alpha-D-Glucosamine 1-phosphate. alpha-D-Glucosamine 1-phosphate <=> D-Glucosamine 6-phosphate (R02060, EC 5.4.2.10). Catalysed by phosphoglucosamine mutase: glmM (UPTC4110_1541).
(3) alpha-D-Glucosamine 1-phosphate => N-Acetyl-alpha-D-glucosamine 1-phosphate. Acetyl-CoA + alpha-D-Glucosamine 1-phosphate <=> CoA + N-Acetyl-alpha-D-glucosamine 1-phosphate (R05332, EC 2.3.1.157). Catalysed by bifunctional UDP-N-acetylglucosamine pyrophosphorylase / glucosamine-1-phosphate N-acetyltransferase: glmU (UPTC4110_0957).
(4) N-Acetyl-alpha-D-glucosamine 1-phosphate => UDP-N-acetyl-alpha-D-glucosamine. UTP + N-Acetyl-alpha-D-glucosamine 1-phosphate <=> Diphosphate + UDP-N-acetyl-alpha-D-glucosamine (R00416, EC 2.7.7.23). Catalysed by bifunctional UDP-N-acetylglucosamine pyrophosphorylase / glucosamine-1-phosphate N-acetyltransferase: glmU.
(5) UDP-N-acetyl-alpha-D-glucosamine => UDP-N-acetyl-3-(1-carboxyvinyl)-D-glucosamine. Phosphoenolpyruvate + UDP-N-acetyl-alpha-D-glucosamine <=> UDP-N-acetyl-3-(1-carboxyvinyl)-D-glucosamine + Orthophosphate (R00660, EC 2.5.1.7). Catalysed by UDP-N-acetylglucosamine 1-carboxyvinyltransferase: murA (UPTC4110_0757).
(6) UDP-N-acetyl-3-(1-carboxyvinyl)-D-glucosamine => UDP-N-acetylmuramate. UDP-N-acetylmuramate + NAD+ <=> UDP-N-acetyl-3-(1-carboxyvinyl)-D-glucosamine + NADH + H+ (R03191, EC 1.3.1.98). Catalysed by UDP-N-acetylmuramate dehydrogenase: murB (UPTC4110_0156). Alternatively: UDP-N-acetylmuramate + NADP+ <=> UDP-N-acetyl-3-(1-carboxyvinyl)-D-glucosamine + NADPH + H+ (R03192, EC 1.3.1.98). Catalysed by UDP-N-acetylmuramate dehydrogenase: murB.

UDP-Galf biosynthesis, UDP-Glc => UDP-Galf (module M01004, complete in this genome):
(1) UDP-glucose <=> UDP-alpha-D-galactose (R00291, EC 5.1.3.2). Catalysed by UDP-glucose 4-epimerase: gne (UPTC4110_1234).
(2) UDP-alpha-D-galactose <=> UDP-alpha-D-galactofuranose (R00505, EC 5.4.99.9). Catalysed by UDP-galactopyranose mutase: glf (UPTC4110_0304).

UDP-Glc biosynthesis, Glc => UDP-Glc (module M00549, partly present):
(1) alpha-D-Glucose => alpha-D-Glucose 6-phosphate. Reaction R01786 or R02189. No gene is listed for this step.
(2) alpha-D-Glucose 6-phosphate <=> D-Glucose 1-phosphate. D-Glucose 1-phosphate <=> alpha-D-Glucose 6-phosphate (R00959, EC 5.4.2.2). Catalysed by phosphomannomutase / phosphoglucomutase: UPTC4110_0263.
(3) D-Glucose 1-phosphate <=> UDP-glucose. UTP + D-Glucose 1-phosphate <=> Diphosphate + UDP-glucose (R00289, EC 2.7.7.9). Catalysed by UTP--glucose-1-phosphate uridylyltransferase: galU (UPTC4110_0253).

Further reactions:
  D-Mannose 6-phosphate <=> D-Mannose 1-phosphate (R01818, EC 5.4.2.8). Catalysed by phosphomannomutase / phosphoglucomutase: UPTC4110_0263.
  alpha-D-Glucose 6-phosphate <=> beta-D-Fructose 6-phosphate (R02740, EC 5.3.1.9). Catalysed by glucose-6-phosphate isomerase: pgi (UPTC4110_0252).
  alpha-D-Glucose 6-phosphate <=> D-Fructose 6-phosphate (R13199, EC 5.3.1.9). Catalysed by glucose-6-phosphate isomerase: pgi.
  D-Glucose 1-phosphate => dTDP-glucose. dTTP + D-Glucose 1-phosphate <=> Diphosphate + dTDP-glucose (R02328, EC 2.7.7.24). Catalysed by glucose-1-phosphate thymidylyltransferase: UPTC4110_1219.
  UDP-L-arabinose <=> UDP-L-arabinofuranose (R09009, EC 5.4.99.9). Catalysed by UDP-galactopyranose mutase: glf.

Modules complete in this genome:
  UDP-GlcNAc biosynthesis, prokaryotes, Fru-6P => UDP-GlcNAc (M00909)
  UDP-MurNAc biosynthesis, Fru-6P => UDP-MurNAc (M00995)
  UDP-Galf biosynthesis, UDP-Glc => UDP-Galf (M01004)
